A KEGG organism pathway
Organism: Idiomarina sp. OT37-5b (Prokaryotes > Bacteria > other Gammaproteobacteria > Idiomarina)
Genes are placed on KEGG's reference pathway by orthology. The organism may not use every step.
Only part of this genome's gene assignments is listed here.

Reactions:
  L-Methionine => S-Adenosyl-L-methionine. Orthophosphate + Diphosphate + S-Adenosyl-L-methionine <=> ATP + L-Methionine + H2O (R00177, EC 2.5.1.6). Catalysed by S-adenosylmethionine synthetase: metK (C5610_11560).
  cis-beta-D-Glucosyl-2-hydroxycinnamate => cis-2-Hydroxycinnamate. cis-beta-D-Glucosyl-2-hydroxycinnamate + H2O <=> cis-2-Hydroxycinnamate + D-Glucose (R04998, EC 3.2.1.21). Catalysed by beta-glucosidase: C5610_07015, C5610_12550; beta-glucosidase: C5610_07025.
  3-Dehydroshikimate => 3,5-Dehydroshikimate. 3-Dehydroshikimate + NADP+ <=> 3,5-Dehydroshikimate + NADPH + H+ (R12885, EC 1.1.1.25). Catalysed by shikimate dehydrogenase: C5610_00115.

This pathway is Biosynthesis of various plant secondary metabolites - Idiomarina sp. OT37-5b.
KEGG pathway idt00999
Class: Metabolism > Biosynthesis of other secondary metabolites
